One subsystem of iSFV_1184 (pascalaldo/bigg_models_data), a genome-scale metabolic model of an organism or community that the file does not name: 226 reactions and 24 genes (part 2 of 2).
The model file names no subsystems; reactions are grouped by the subsystem or pathway that their identifiers have in BiGG, VMH, KEGG or MetaCyc, so a group may be only a fragment of its pathway.

114. acyl-(acyl carrier protein):phosphate acyltransferase (C16:1)
   H+ + cis-hexadec-9-enoyl-[acyl-carrier protein] (n-C16:1) + Phosphate -> acyl carrier protein + Hexadecanoyl-phosphate (n-C16:1)  (cytosol)
   Genes: SFV_1114 and SFV_1110

115. acylphosphatase (C16:1)
   H2O + Hexadecanoyl-phosphate (n-C16:1) -> 2 H+ + Hexadecenoate (n-C16:1) + Phosphate  (cytosol)
   Genes: yccX

116. 2-acyl-glycerophospho-ethanolamine acyltransferase (n-C16:1)
   2-Acyl-sn-glycero-3-phosphoethanolamine (n-C16:1) + ATP + Hexadecenoate (n-C16:1) -> AMP + phosphatidylethanolamine (dihexadec-9enoyl, n-C16:1) + Diphosphate  (cytosol)
   Genes: SFV_2914

117. 2-acyl-glycerophospho-glycerol acyltransferase (n-C16:1)
   2-Acyl-sn-glycero-3-phosphoglycerol (n-C16:1) + ATP + Hexadecenoate (n-C16:1) -> AMP + Phosphatidylglycerol (dihexadec-9-enoyl, n-C16:1) + Diphosphate  (cytosol)
   Genes: SFV_2914

118. acyl-(acyl carrier protein):phosphate acyltransferase (C18:0)
   H+ + Octadecanoyl-ACP (n-C18:0ACP) + Phosphate -> acyl carrier protein + Octadecanoyl-phosphate (n-C18:0)  (cytosol)
   Genes: SFV_1114 and SFV_1110

119. acylphosphatase (C18:0)
   H2O + Octadecanoyl-phosphate (n-C18:0) -> 2 H+ + octadecanoate (n-C18:0) + Phosphate  (cytosol)
   Genes: yccX

120. 2-acyl-glycerophospho-ethanolamine acyltransferase (n-C18:0), EC 2.3.1.40
   2-Acyl-sn-glycero-3-phosphoethanolamine (n-C18:0) + ATP + octadecanoate (n-C18:0) -> AMP + phosphatidylethanolamine (dioctadecanoyl, n-C18:0) + Diphosphate  (cytosol)
   Genes: SFV_2914

121. 2-acyl-glycerophospho-glycerol acyltransferase (n-C18:0)
   2-Acyl-sn-glycero-3-phosphoglycerol (n-C18:0) + ATP + octadecanoate (n-C18:0) -> AMP + Phosphatidylglycerol (dioctadecanoyl, n-C18:0) + Diphosphate  (cytosol)
   Genes: SFV_2914

122. acyl-(acyl carrier protein):phosphate acyltransferase (C18:1)
   H+ + cis-octadec-11-enoyl-[acyl-carrier protein] (n-C18:1) + Phosphate -> acyl carrier protein + Octadecanoyl-phosphate (n-C18:1)  (cytosol)
   Genes: SFV_1114 and SFV_1110

123. acylphosphatase (C18:1)
   H2O + Octadecanoyl-phosphate (n-C18:1) -> 2 H+ + octadecenoate (n-C18:1) + Phosphate  (cytosol)
   Genes: yccX

124. 2-acyl-glycerophospho-ethanolamine acyltransferase (n-C18:1)
   2-Acyl-sn-glycero-3-phosphoethanolamine (n-C18:1) + ATP + octadecenoate (n-C18:1) -> AMP + phosphatidylethanolamine (dioctadec-11-enoyl, n-C18:1) + Diphosphate  (cytosol)
   Genes: SFV_2914

125. 2-acyl-glycerophospho-glycerol acyltransferase (n-C18:1)
   2-Acyl-sn-glycero-3-phosphoglycerol (n-C18:1) + ATP + octadecenoate (n-C18:1) -> AMP + Phosphatidylglycerol (dioctadec-11-enoyl, n-C18:1) + Diphosphate  (cytosol)
   Genes: SFV_2914

126. apolipoprotein N-acyltransferase (phosphatidylethanolamine, periplasm)
   applipoprotein + phosphatidylethanolamine (dihexadecanoyl, n-C16:0) -> 2-Acyl-sn-glycero-3-phosphoethanolamine (n-C16:0) + lipoprotein  (periplasm)
   Genes: SFV_0670 and SFV_1700

127. Glycerophosphodiester phosphodiesterase (Glycerophosphocholine), EC 3.1.4.2, 3.1.4.46
   sn-Glycero-3-phosphocholine + H2O -> Choline + Glycerol 3-phosphate + H+  (cytosol)
   Genes: SFV_3452

128. Glycerophosphodiester phosphodiesterase (Glycerophosphocholine), EC 3.1.4.2, 3.1.4.46
   sn-Glycero-3-phosphocholine + H2O -> Choline + Glycerol 3-phosphate + H+  (periplasm)
   Genes: SFV_2311

129. Glycerophosphodiester phosphodiesterase (Glycerophosphoethanolamine), EC 3.1.4.2, 3.1.4.46
   sn-Glycero-3-phosphoethanolamine + H2O -> Ethanolamine + Glycerol 3-phosphate + H+  (periplasm)
   Genes: SFV_2311

130. Glycerophosphodiester phosphodiesterase (Glycerophosphoserine), EC 3.1.4.46
   Glycerophosphoserine + H2O -> Glycerol 3-phosphate + H+ + L-Serine  (cytosol)
   Genes: SFV_3452

131. Glycerophosphodiester phosphodiesterase (Glycerophosphoserine), EC 3.1.4.46
   Glycerophosphoserine + H2O -> Glycerol 3-phosphate + H+ + L-Serine  (periplasm)
   Genes: SFV_2311

132. Glycerophosphodiester phosphodiesterase (Glycerophosphoglycerol), EC 3.1.4.46
   Glycerophosphoglycerol + H2O -> Glycerol 3-phosphate + Glycerol + H+  (periplasm)
   Genes: SFV_2311

133. cardiolipin synthase (periplasmic, n-C12:0)
   2 Phosphatidylglycerol (didodecanoyl, n-C12:0) <-> cardiolipin (tetradodecanoyl, n-C12:0) + Glycerol  (periplasm)
   Genes: SFV_0772 or SFV_1261

134. cardiolipin hydrolase (periplasm, n-C12:0)
   cardiolipin (tetradodecanoyl, n-C12:0) + H2O -> H+ + 1,2-didodecanoyl-sn-glycerol 3-phosphate + Phosphatidylglycerol (didodecanoyl, n-C12:0)  (periplasm)

135. Phosphatidate phosphatase (periplasmic, n-C12:0)
   H2O + 1,2-didodecanoyl-sn-glycerol 3-phosphate -> 1,2-Diacyl-sn-glycerol (didodecanoyl, n-C12:0) + Phosphate  (periplasm)
   Genes: SFV_1291

136. Phospholipase A1 (phosphatidate, n-C12:0) (periplasm), EC 3.1.1.32
   H2O + 1,2-didodecanoyl-sn-glycerol 3-phosphate -> 2-dodecanoyl-sn-glycerol 3-phosphate + Dodecanoate (n-C12:0)  (periplasm)
   Genes: SFV_3677

137. Phospholipase A2 (phosphatidate, n-C12:0) (periplasm), EC 3.1.1.4
   H2O + 1,2-didodecanoyl-sn-glycerol 3-phosphate -> 1-dodecanoyl-sn-glycerol 3-phosphate + Dodecanoate (n-C12:0) + H+  (periplasm)
   Genes: SFV_3677

138. Phospholipase A1 (phosphatidylglycerol, n-C12:0) (periplasm)
   H2O + Phosphatidylglycerol (didodecanoyl, n-C12:0) -> 2-Acyl-sn-glycero-3-phosphoglycerol (n-C12:0) + Dodecanoate (n-C12:0) + H+  (periplasm)
   Genes: SFV_3677

139. Phospholipase A2 (phosphatidylglycerol, n-C12:0) (periplasm)
   H2O + Phosphatidylglycerol (didodecanoyl, n-C12:0) -> 1-Acyl-sn-glycero-3-phosphoglycerol (n-C12:0) + Dodecanoate (n-C12:0) + H+  (periplasm)
   Genes: SFV_3677

140. cardiolipin synthase (periplasmic, n-C14:0)
   2 Phosphatidylglycerol (ditetradecanoyl, n-C14:0) <-> cardiolipin (tetratetradecanoyl, n-C14:0) + Glycerol  (periplasm)
   Genes: SFV_1261 or SFV_0772

141. cardiolipin hydrolase (periplasm, n-C14:0)
   cardiolipin (tetratetradecanoyl, n-C14:0) + H2O -> H+ + 1,2-ditetradecanoyl-sn-glycerol 3-phosphate + Phosphatidylglycerol (ditetradecanoyl, n-C14:0)  (periplasm)

142. Phosphatidate phosphatase (periplasmic, n-C14:0)
   H2O + 1,2-ditetradecanoyl-sn-glycerol 3-phosphate -> 1,2-Diacyl-sn-glycerol (ditetradecanoyl, n-C14:0) + Phosphate  (periplasm)
   Genes: SFV_1291

143. Phospholipase A1 (phosphatidate, n-C14:0) (periplasm), EC 3.1.1.32
   H2O + 1,2-ditetradecanoyl-sn-glycerol 3-phosphate -> 2-tetradecanoyl-sn-glycerol 3-phosphate + tetradecanoate (n-C14:0)  (periplasm)
   Genes: SFV_3677

144. Phospholipase A2 (phosphatidate, n-C14:0) (periplasm), EC 3.1.1.4
   H2O + 1,2-ditetradecanoyl-sn-glycerol 3-phosphate -> 1-tetradecanoyl-sn-glycerol 3-phosphate + H+ + tetradecanoate (n-C14:0)  (periplasm)
   Genes: SFV_3677

145. Phospholipase A1 (phosphatidylglycerol, n-C14:0) (periplasm)
   H2O + Phosphatidylglycerol (ditetradecanoyl, n-C14:0) -> 2-Acyl-sn-glycero-3-phosphoglycerol (n-C14:0) + H+ + tetradecanoate (n-C14:0)  (periplasm)
   Genes: SFV_3677

146. Phospholipase A2 (phosphatidylglycerol, n-C14:0) (periplasm)
   H2O + Phosphatidylglycerol (ditetradecanoyl, n-C14:0) -> 1-Acyl-sn-glycero-3-phosphoglycerol (n-C14:0) + H+ + tetradecanoate (n-C14:0)  (periplasm)
   Genes: SFV_3677

147. cardiolipin synthase (periplasmic, n-C14:1)
   2 Phosphatidylglycerol (ditetradec-7-enoyl, n-C14:1) <-> cardiolipin (tetratetradec-7-enoyl, n-C14:1) + Glycerol  (periplasm)
   Genes: SFV_0772 or SFV_1261

148. cardiolipin hydrolase (periplasm, n-C14:1)
   cardiolipin (tetratetradec-7-enoyl, n-C14:1) + H2O -> H+ + 1,2-ditetradec-7-enoyl-sn-glycerol 3-phosphate + Phosphatidylglycerol (ditetradec-7-enoyl, n-C14:1)  (periplasm)

149. Phosphatidate phosphatase (periplasmic, n-C14:1)
   H2O + 1,2-ditetradec-7-enoyl-sn-glycerol 3-phosphate -> 1,2-Diacyl-sn-glycerol (ditetradec-7-enoyl, n-C14:1) + Phosphate  (periplasm)
   Genes: SFV_1291

150. Phospholipase A1 (phosphatidate, n-C14:1) (periplasm), EC 3.1.1.32
   H2O + 1,2-ditetradec-7-enoyl-sn-glycerol 3-phosphate -> 2-tetradec-7-enoyl-sn-glycerol 3-phosphate + tetradecenoate (n-C14:1)  (periplasm)
   Genes: SFV_3677

151. Phospholipase A2 (phosphatidate, n-C14:1) (periplasm), EC 3.1.1.4
   H2O + 1,2-ditetradec-7-enoyl-sn-glycerol 3-phosphate -> 1-tetradec-7-enoyl-sn-glycerol 3-phosphate + H+ + tetradecenoate (n-C14:1)  (periplasm)
   Genes: SFV_3677

152. Phospholipase A1 (phosphatidylglycerol, n-C14:1) (periplasm)
   H2O + Phosphatidylglycerol (ditetradec-7-enoyl, n-C14:1) -> 2-Acyl-sn-glycero-3-phosphoglycerol (n-C14:1) + H+ + tetradecenoate (n-C14:1)  (periplasm)
   Genes: SFV_3677

153. Phospholipase A2 (phosphatidylglycerol, n-C14:1) (periplasm)
   H2O + Phosphatidylglycerol (ditetradec-7-enoyl, n-C14:1) -> 1-Acyl-sn-glycero-3-phosphoglycerol (n-C14:1) + H+ + tetradecenoate (n-C14:1)  (periplasm)
   Genes: SFV_3677

154. cardiolipin synthase (periplasmic, n-C16:0)
   2 Phosphatidylglycerol (dihexadecanoyl, n-C16:0) <-> cardiolipin (tetrahexadecanoyl, n-C16:0) + Glycerol  (periplasm)
   Genes: SFV_0772 or SFV_1261

155. cardiolipin hydrolase (periplasm, n-C16:0)
   cardiolipin (tetrahexadecanoyl, n-C16:0) + H2O -> H+ + 1,2-dihexadecanoyl-sn-glycerol 3-phosphate + Phosphatidylglycerol (dihexadecanoyl, n-C16:0)  (periplasm)

156. Phosphatidate phosphatase (periplasmic, n-C16:0), EC 3.1.3.4
   H2O + 1,2-dihexadecanoyl-sn-glycerol 3-phosphate -> 1,2-Diacyl-sn-glycerol (dihexadecanoyl, n-C16:0) + Phosphate  (periplasm)
   Genes: SFV_1291

157. Phospholipase A1 (phosphatidate, n-C16:0) (periplasm), EC 3.1.1.32
   H2O + 1,2-dihexadecanoyl-sn-glycerol 3-phosphate -> 2-hexadecanoyl-sn-glycerol 3-phosphate + Hexadecanoate (n-C16:0)  (periplasm)
   Genes: SFV_3677

158. Phospholipase A2 (phosphatidate, n-C16:0) (periplasm), EC 3.1.1.4
   H2O + 1,2-dihexadecanoyl-sn-glycerol 3-phosphate -> 1-hexadecanoyl-sn-glycerol 3-phosphate + H+ + Hexadecanoate (n-C16:0)  (periplasm)
   Genes: SFV_3677

159. apolipoprotein N-acyltransferase (phosphatidylglycerol, periplasm)
   applipoprotein + Phosphatidylglycerol (dihexadecanoyl, n-C16:0) -> 2-Acyl-sn-glycero-3-phosphoglycerol (n-C16:0) + lipoprotein  (periplasm)
   Genes: SFV_0670 and SFV_1700

160. Phospholipase A1 (phosphatidylglycerol, n-C16:0) (periplasm)
   H2O + Phosphatidylglycerol (dihexadecanoyl, n-C16:0) -> 2-Acyl-sn-glycero-3-phosphoglycerol (n-C16:0) + H+ + Hexadecanoate (n-C16:0)  (periplasm)
   Genes: SFV_3677

161. Phospholipase A2 (phosphatidylglycerol, n-C16:0) (periplasm)
   H2O + Phosphatidylglycerol (dihexadecanoyl, n-C16:0) -> 1-Acyl-sn-glycero-3-phosphoglycerol (n-C16:0) + H+ + Hexadecanoate (n-C16:0)  (periplasm)
   Genes: SFV_3677

162. cardiolipin synthase (periplasmic, n-C16:1)
   2 Phosphatidylglycerol (dihexadec-9-enoyl, n-C16:1) <-> cardiolipin (tetrahexadec-9-enoyl, n-C16:1) + Glycerol  (periplasm)
   Genes: SFV_1261 or SFV_0772

163. cardiolipin hydrolase (periplasm, n-C16:1)
   cardiolipin (tetrahexadec-9-enoyl, n-C16:1) + H2O -> H+ + 1,2-dihexadec-9-enoyl-sn-glycerol 3-phosphate + Phosphatidylglycerol (dihexadec-9-enoyl, n-C16:1)  (periplasm)

164. Phosphatidate phosphatase (periplasmic, n-C16:1)
   H2O + 1,2-dihexadec-9-enoyl-sn-glycerol 3-phosphate -> 1,2-Diacyl-sn-glycerol (dihexadec-9-enoyl, n-C16:1) + Phosphate  (periplasm)
   Genes: SFV_1291

165. Phospholipase A1 (phosphatidate, n-C16:1) (periplasm)
   H2O + 1,2-dihexadec-9-enoyl-sn-glycerol 3-phosphate -> 2-hexadec-9-enoyl-sn-glycerol 3-phosphate + Hexadecenoate (n-C16:1)  (periplasm)
   Genes: SFV_3677

166. Phospholipase A2 (phosphatidate, n-C16:1) (periplasm)
   H2O + 1,2-dihexadec-9-enoyl-sn-glycerol 3-phosphate -> 1-hexadec-9-enoyl-sn-glycerol 3-phosphate + H+ + Hexadecenoate (n-C16:1)  (periplasm)
   Genes: SFV_3677

167. Phospholipase A1 (phosphatidylglycerol, n-C16:1) (periplasm)
   H2O + Phosphatidylglycerol (dihexadec-9-enoyl, n-C16:1) -> 2-Acyl-sn-glycero-3-phosphoglycerol (n-C16:1) + H+ + Hexadecenoate (n-C16:1)  (periplasm)
   Genes: SFV_3677

168. Phospholipase A2 (phosphatidylglycerol, n-C16:1) (periplasm)
   H2O + Phosphatidylglycerol (dihexadec-9-enoyl, n-C16:1) -> 1-Acyl-sn-glycero-3-phosphoglycerol (n-C16:1) + H+ + Hexadecenoate (n-C16:1)  (periplasm)
   Genes: SFV_3677

169. cardiolipin synthase (periplasmic, n-C18:0)
   2 Phosphatidylglycerol (dioctadecanoyl, n-C18:0) <-> cardiolipin (tetraoctadecanoyl, n-C18:0) + Glycerol  (periplasm)
   Genes: SFV_0772 or SFV_1261

170. cardiolipin hydrolase (periplasm, n-C18:0)
   cardiolipin (tetraoctadecanoyl, n-C18:0) + H2O -> H+ + 1,2-dioctadecanoyl-sn-glycerol 3-phosphate + Phosphatidylglycerol (dioctadecanoyl, n-C18:0)  (periplasm)

171. Phosphatidate phosphatase (periplasmic, n-C18:0)
   H2O + 1,2-dioctadecanoyl-sn-glycerol 3-phosphate -> 1,2-Diacyl-sn-glycerol (dioctadecanoyl, n-C18:0) + Phosphate  (periplasm)
   Genes: SFV_1291

172. Phospholipase A1 (phosphatidate, n-C18:0) (periplasm), EC 3.1.1.32
   H2O + 1,2-dioctadecanoyl-sn-glycerol 3-phosphate -> 2-octadecanoyl-sn-glycerol 3-phosphate + octadecanoate (n-C18:0)  (periplasm)
   Genes: SFV_3677

173. Phospholipase A2 (phosphatidate, n-C18:0) (periplasm), EC 3.1.1.4
   H2O + 1,2-dioctadecanoyl-sn-glycerol 3-phosphate -> 1-octadecanoyl-sn-glycerol 3-phosphate + H+ + octadecanoate (n-C18:0)  (periplasm)
   Genes: SFV_3677

174. Phospholipase A1 (phosphatidylglycerol, n-C18:0) (periplasm)
   H2O + Phosphatidylglycerol (dioctadecanoyl, n-C18:0) -> 2-Acyl-sn-glycero-3-phosphoglycerol (n-C18:0) + H+ + octadecanoate (n-C18:0)  (periplasm)
   Genes: SFV_3677

175. Phospholipase A2 (phosphatidylglycerol, n-C18:0) (periplasm)
   H2O + Phosphatidylglycerol (dioctadecanoyl, n-C18:0) -> 1-Acyl-sn-glycero-3-phosphoglycerol (n-C18:0) + H+ + octadecanoate (n-C18:0)  (periplasm)
   Genes: SFV_3677

176. cardiolipin synthase (periplasmic, n-C18:1)
   2 Phosphatidylglycerol (dioctadec-11-enoyl, n-C18:1) <-> cardiolipin (tetraoctadec-11-enoyl, n-C18:1) + Glycerol  (periplasm)
   Genes: SFV_0772 or SFV_1261

177. cardiolipin hydrolase (periplasm, n-C18:1)
   cardiolipin (tetraoctadec-11-enoyl, n-C18:1) + H2O -> H+ + 1,2-dioctadec-11-enoyl-sn-glycerol 3-phosphate + Phosphatidylglycerol (dioctadec-11-enoyl, n-C18:1)  (periplasm)

178. Phosphatidate phosphatase (periplasmic, n-C18:1)
   H2O + 1,2-dioctadec-11-enoyl-sn-glycerol 3-phosphate -> 1,2-Diacyl-sn-glycerol (dioctadec-11-enoyl, n-C18:1) + Phosphate  (periplasm)
   Genes: SFV_1291

179. Phospholipase A1 (phosphatidate, n-C18:1) (periplasm)
   H2O + 1,2-dioctadec-11-enoyl-sn-glycerol 3-phosphate -> 2-octadec-11-enoyl-sn-glycerol 3-phosphate + octadecenoate (n-C18:1)  (periplasm)
   Genes: SFV_3677

180. Phospholipase A2 (phosphatidate, n-C18:1) (periplasm)
   H2O + 1,2-dioctadec-11-enoyl-sn-glycerol 3-phosphate -> 1-octadec-11-enoyl-sn-glycerol 3-phosphate + H+ + octadecenoate (n-C18:1)  (periplasm)
   Genes: SFV_3677

181. Phospholipase A1 (phosphatidylglycerol, n-C18:1) (periplasm)
   H2O + Phosphatidylglycerol (dioctadec-11-enoyl, n-C18:1) -> 2-Acyl-sn-glycero-3-phosphoglycerol (n-C18:1) + H+ + octadecenoate (n-C18:1)  (periplasm)
   Genes: SFV_3677

182. Phospholipase A2 (phosphatidylglycerol, n-C18:1) (periplasm)
   H2O + Phosphatidylglycerol (dioctadec-11-enoyl, n-C18:1) -> 1-Acyl-sn-glycero-3-phosphoglycerol (n-C18:1) + H+ + octadecenoate (n-C18:1)  (periplasm)
   Genes: SFV_3677

183. Glycerophosphodiester phosphodiesterase (Glycerophosphoinositol), EC 3.1.4.44
   sn-Glycero-3-phospho-1-inositol + H2O -> Glycerol 3-phosphate + H+ + myo-Inositol  (cytosol)
   Genes: SFV_3452

184. Glycerophosphodiester phosphodiesterase (Glycerophosphoinositol), EC 3.1.4.44
   sn-Glycero-3-phospho-1-inositol + H2O -> Glycerol 3-phosphate + H+ + myo-Inositol  (periplasm)
   Genes: SFV_2311

185. Lysophospholipase L2 (2-acylglycerophosphotidate, n-C12:0), EC 3.1.1.5
   2-dodecanoyl-sn-glycerol 3-phosphate + H2O -> Dodecanoate (n-C12:0) + Glycerol 3-phosphate + 2 H+  (cytosol)
   Genes: SFV_3673

186. Lysophospholipase L2 (2-acylglycerophosphotidate, n-C14:0), EC 3.1.1.5
   2-tetradecanoyl-sn-glycerol 3-phosphate + H2O -> Glycerol 3-phosphate + 2 H+ + tetradecanoate (n-C14:0)  (cytosol)
   Genes: SFV_3673

187. Lysophospholipase L2 (2-acylglycerophosphotidate, n-C14:1), EC 3.1.1.5
   2-tetradec-7-enoyl-sn-glycerol 3-phosphate + H2O -> Glycerol 3-phosphate + 2 H+ + tetradecenoate (n-C14:1)  (cytosol)
   Genes: SFV_3673

188. Lysophospholipase L2 (2-acylglycerophosphotidate, n-C16:0), EC 3.1.1.5
   2-hexadecanoyl-sn-glycerol 3-phosphate + H2O -> Glycerol 3-phosphate + 2 H+ + Hexadecanoate (n-C16:0)  (cytosol)
   Genes: SFV_3673

189. Lysophospholipase L2 (2-acylglycerophosphotidate, n-C16:1)
   2-hexadec-9-enoyl-sn-glycerol 3-phosphate + H2O -> Glycerol 3-phosphate + 2 H+ + Hexadecenoate (n-C16:1)  (cytosol)
   Genes: SFV_3673

190. Lysophospholipase L2 (2-acylglycerophosphotidate, n-C18:0), EC 3.1.1.5
   2-octadecanoyl-sn-glycerol 3-phosphate + H2O -> Glycerol 3-phosphate + 2 H+ + octadecanoate (n-C18:0)  (cytosol)
   Genes: SFV_3673

191. Lysophospholipase L2 (2-acylglycerophosphotidate, n-C18:1)
   2-octadec-11-enoyl-sn-glycerol 3-phosphate + H2O -> Glycerol 3-phosphate + 2 H+ + octadecenoate (n-C18:1)  (cytosol)
   Genes: SFV_3673

192. Lysophospholipase L2 (2-acylglycerophosphoethanolamine, n-C12:0)
   2-Acyl-sn-glycero-3-phosphoethanolamine (n-C12:0) + H2O -> Dodecanoate (n-C12:0) + sn-Glycero-3-phosphoethanolamine + H+  (cytosol)
   Genes: SFV_3673

193. Lysophospholipase L2 (2-acylglycerophosphoethanolamine, n-C14:0)
   2-Acyl-sn-glycero-3-phosphoethanolamine (n-C14:0) + H2O -> sn-Glycero-3-phosphoethanolamine + H+ + tetradecanoate (n-C14:0)  (cytosol)
   Genes: SFV_3673

194. Lysophospholipase L2 (2-acylglycerophosphoethanolamine, n-C14:1)
   2-Acyl-sn-glycero-3-phosphoethanolamine (n-C14:1) + H2O -> sn-Glycero-3-phosphoethanolamine + H+ + tetradecenoate (n-C14:1)  (cytosol)
   Genes: SFV_3673

195. Lysophospholipase L2 (2-acylglycerophosphoethanolamine, n-C16:0), EC 3.1.1.5
   2-Acyl-sn-glycero-3-phosphoethanolamine (n-C16:0) + H2O -> sn-Glycero-3-phosphoethanolamine + H+ + Hexadecanoate (n-C16:0)  (cytosol)
   Genes: SFV_3673

196. Lysophospholipase L2 (2-acylglycerophosphoethanolamine, n-C16:1)
   2-Acyl-sn-glycero-3-phosphoethanolamine (n-C16:1) + H2O -> sn-Glycero-3-phosphoethanolamine + H+ + Hexadecenoate (n-C16:1)  (cytosol)
   Genes: SFV_3673

197. Lysophospholipase L2 (2-acylglycerophosphoethanolamine, n-C18:0), EC 3.1.1.5
   2-Acyl-sn-glycero-3-phosphoethanolamine (n-C18:0) + H2O -> sn-Glycero-3-phosphoethanolamine + H+ + octadecanoate (n-C18:0)  (cytosol)
   Genes: SFV_3673

198. Lysophospholipase L2 (2-acylglycerophosphoethanolamine, n-C18:1)
   2-Acyl-sn-glycero-3-phosphoethanolamine (n-C18:1) + H2O -> sn-Glycero-3-phosphoethanolamine + H+ + octadecenoate (n-C18:1)  (cytosol)
   Genes: SFV_3673

199. Lysophospholipase L2 (2-acylglycerophosphoglycerol, n-C12:0)
   2-Acyl-sn-glycero-3-phosphoglycerol (n-C12:0) + H2O -> Dodecanoate (n-C12:0) + Glycerophosphoglycerol + H+  (cytosol)
   Genes: SFV_3673

200. Lysophospholipase L2 (2-acylglycerophosphoglycerol, n-C14:0)
   2-Acyl-sn-glycero-3-phosphoglycerol (n-C14:0) + H2O -> Glycerophosphoglycerol + H+ + tetradecanoate (n-C14:0)  (cytosol)
   Genes: SFV_3673

201. Lysophospholipase L2 (2-acylglycerophosphoglycerol, n-C14:1)
   2-Acyl-sn-glycero-3-phosphoglycerol (n-C14:1) + H2O -> Glycerophosphoglycerol + H+ + tetradecenoate (n-C14:1)  (cytosol)
   Genes: SFV_3673

202. Lysophospholipase L2 (2-acylglycerophosphoglycerol, n-C16:0)
   2-Acyl-sn-glycero-3-phosphoglycerol (n-C16:0) + H2O -> Glycerophosphoglycerol + H+ + Hexadecanoate (n-C16:0)  (cytosol)
   Genes: SFV_3673

203. Lysophospholipase L2 (2-acylglycerophosphoglycerol, n-C16:1)
   2-Acyl-sn-glycero-3-phosphoglycerol (n-C16:1) + H2O -> Glycerophosphoglycerol + H+ + Hexadecenoate (n-C16:1)  (cytosol)
   Genes: SFV_3673

204. Lysophospholipase L2 (2-acylglycerophosphoglycerol, n-C18:0)
   2-Acyl-sn-glycero-3-phosphoglycerol (n-C18:0) + H2O -> Glycerophosphoglycerol + H+ + octadecanoate (n-C18:0)  (cytosol)
   Genes: SFV_3673

205. Lysophospholipase L2 (2-acylglycerophosphoglycerol, n-C18:1)
   2-Acyl-sn-glycero-3-phosphoglycerol (n-C18:1) + H2O -> Glycerophosphoglycerol + H+ + octadecenoate (n-C18:1)  (cytosol)
   Genes: SFV_3673

206. phosphatidylglycerol phosphate phosphatase (periplasm, n-C14:0), EC 3.1.3.27
   H2O + Phosphatidylglycerophosphate (didodecanoyl, n-C12:0) -> Phosphatidylglycerol (didodecanoyl, n-C12:0) + Phosphate  (periplasm)
   Genes: SFV_0383 or SFV_1291

207. phosphatidylglycerol phosphate phosphatase (periplasm, n-C14:0)
   H2O + Phosphatidylglycerophosphate (ditetradecanoyl, n-C14:0) -> Phosphatidylglycerol (ditetradecanoyl, n-C14:0) + Phosphate  (periplasm)
   Genes: SFV_0383 or SFV_1291

208. phosphatidylglycerol phosphate phosphatase (periplasm, n-C14:1)
   H2O + Phosphatidylglycerophosphate (ditetradec-7-enoyl, n-C14:1) -> Phosphatidylglycerol (ditetradec-7-enoyl, n-C14:1) + Phosphate  (periplasm)
   Genes: SFV_0383 or SFV_1291

209. phosphatidylglycerol phosphate phosphatase (periplasm, n-C16:0), EC 3.1.3.27
   H2O + Phosphatidylglycerophosphate (dihexadecanoyl, n-C16:0) -> Phosphatidylglycerol (dihexadecanoyl, n-C16:0) + Phosphate  (periplasm)
   Genes: SFV_0383 or SFV_1291

210. phosphatidylglycerol phosphate phosphatase (periplasm, n-C16:1), EC 3.1.3.27
   H2O + Phosphatidylglycerophosphate (dihexadec-9-enoyl, n-C16:1) -> Phosphatidylglycerol (dihexadec-9-enoyl, n-C16:1) + Phosphate  (periplasm)
   Genes: SFV_0383 or SFV_1291

211. phosphatidylglycerol phosphate phosphatase (periplasm, n-C18:0), EC 3.1.3.27
   H2O + Phosphatidylglycerophosphate (dioctadecanoyl, n-C18:0) -> Phosphatidylglycerol (dioctadecanoyl, n-C18:0) + Phosphate  (periplasm)
   Genes: SFV_0383 or SFV_1291

212. phosphatidylglycerol phosphate phosphatase (periplasm, n-C18:1), EC 3.1.3.27
   H2O + Phosphatidylglycerophosphate (dioctadec-11-enoyl, n-C18:1) -> Phosphatidylglycerol (dioctadec-11-enoyl, n-C18:1) + Phosphate  (periplasm)
   Genes: SFV_0383 or SFV_1291

213. Phospholipase A1 (phosphatidylethanolamine, n-C12:0) (periplasm)
   H2O + phosphatidylethanolamine (didodecanoyl, n-C12:0) -> 2-Acyl-sn-glycero-3-phosphoethanolamine (n-C12:0) + Dodecanoate (n-C12:0) + H+  (periplasm)
   Genes: SFV_3677

214. Phospholipase A1 (phosphatidylethanolamine, n-C14:0) (periplasm)
   H2O + phosphatidylethanolamine (ditetradecanoyl, n-C14:0) -> 2-Acyl-sn-glycero-3-phosphoethanolamine (n-C14:0) + H+ + tetradecanoate (n-C14:0)  (periplasm)
   Genes: SFV_3677

215. Phospholipase A1 (phosphatidylethanolamine, n-C14:1) (periplasm)
   H2O + phosphatidylethanolamine (ditetradec-7-enoyl, n-C14:1) -> 2-Acyl-sn-glycero-3-phosphoethanolamine (n-C14:1) + H+ + tetradecenoate (n-C14:1)  (periplasm)
   Genes: SFV_3677

216. Phospholipase A1 (phosphatidylethanolamine, n-C16:0) (periplasm), EC 3.1.1.32
   H2O + phosphatidylethanolamine (dihexadecanoyl, n-C16:0) -> 2-Acyl-sn-glycero-3-phosphoethanolamine (n-C16:0) + H+ + Hexadecanoate (n-C16:0)  (periplasm)
   Genes: SFV_3677

217. Phospholipase A1 (phosphatidylethanolamine, n-C16:1) (periplasm)
   H2O + phosphatidylethanolamine (dihexadec-9enoyl, n-C16:1) -> 2-Acyl-sn-glycero-3-phosphoethanolamine (n-C16:1) + H+ + Hexadecenoate (n-C16:1)  (periplasm)
   Genes: SFV_3677

218. Phospholipase A1 (phosphatidylethanolamine, n-C18:0) (periplasm), EC 3.1.1.32
   H2O + phosphatidylethanolamine (dioctadecanoyl, n-C18:0) -> 2-Acyl-sn-glycero-3-phosphoethanolamine (n-C18:0) + H+ + octadecanoate (n-C18:0)  (periplasm)
   Genes: SFV_3677

219. Phospholipase A1 (phosphatidylethanolamine, n-C18:1) (periplasm)
   H2O + phosphatidylethanolamine (dioctadec-11-enoyl, n-C18:1) -> 2-Acyl-sn-glycero-3-phosphoethanolamine (n-C18:1) + H+ + octadecenoate (n-C18:1)  (periplasm)
   Genes: SFV_3677

220. Phospholipase A2 (phosphatidylethanolamine, n-C12:0) (periplasm)
   H2O + phosphatidylethanolamine (didodecanoyl, n-C12:0) -> 1-Acyl-sn-glycero-3-phosphoethanolamine (n-C12:0) + Dodecanoate (n-C12:0) + H+  (periplasm)
   Genes: SFV_3677

221. Phospholipase A2 (phosphatidylethanolamine, n-C14:0) (periplasm)
   H2O + phosphatidylethanolamine (ditetradecanoyl, n-C14:0) -> 1-Acyl-sn-glycero-3-phosphoethanolamine (n-C14:0) + H+ + tetradecanoate (n-C14:0)  (periplasm)
   Genes: SFV_3677

222. Phospholipase A2 (phosphatidylethanolamine, n-C14:1) (periplasm)
   H2O + phosphatidylethanolamine (ditetradec-7-enoyl, n-C14:1) -> 1-Acyl-sn-glycero-3-phosphoethanolamine (n-C14:1) + H+ + tetradecenoate (n-C14:1)  (periplasm)
   Genes: SFV_3677

223. Phospholipase A2 (phosphatidylethanolamine, n-C16:0) (periplasm)
   H2O + phosphatidylethanolamine (dihexadecanoyl, n-C16:0) -> 1-Acyl-sn-glycero-3-phosphoethanolamine (n-C16:0) + H+ + Hexadecanoate (n-C16:0)  (periplasm)
   Genes: SFV_3677

224. Phospholipase A2 (phosphatidylethanolamine, n-C16:1) (periplasm)
   H2O + phosphatidylethanolamine (dihexadec-9enoyl, n-C16:1) -> 1-Acyl-sn-glycero-3-phosphoethanolamine (n-C16:1) + H+ + Hexadecenoate (n-C16:1)  (periplasm)
   Genes: SFV_3677

225. Phospholipase A2 (phosphatidylethanolamine, n-C18:0) (periplasm)
   H2O + phosphatidylethanolamine (dioctadecanoyl, n-C18:0) -> 1-Acyl-sn-glycero-3-phosphoethanolamine (n-C18:0) + H+ + octadecanoate (n-C18:0)  (periplasm)
   Genes: SFV_3677

226. Phospholipase A2 (phosphatidylethanolamine, n-C18:1) (periplasm)
   H2O + phosphatidylethanolamine (dioctadec-11-enoyl, n-C18:1) -> 1-Acyl-sn-glycero-3-phosphoethanolamine (n-C18:1) + H+ + octadecenoate (n-C18:1)  (periplasm)
   Genes: SFV_3677

Subsystem: Glycerophospholipid metabolism